Lactobacillus parafarraginis DSM 18390 = JCM 14109 (Tjmoutinho/Lactobacillus): Thiamine metabolism
Organism: Lentilactobacillus parafarraginis DSM 18390 = JCM 14109
7 reactions and 8 genes.
The model file names no subsystems; reactions are grouped by the subsystem or pathway that their identifiers have in BiGG, VMH, KEGG or MetaCyc, so a group may be only a fragment of its pathway.

reaction | equation | compartment | EC | gene rule | PMID
ATP:thiamine diphosphotransferase | ATP + Thiamin ⇌ AMP + TPP + H+ | cytosol | 2.7.6.2 | 1423786_._4_._peg_._3060 | -
ATP:thiamin-phosphate phosphotransferase | ATP + H+ + Thiamine phosphate ⇌ ADP + TPP | cytosol | 2.7.4.16 | 1423786_._4_._peg_._1333 | -
Thiamin hydrolase | H2O + Thiamin → H+ + Toxopyrimidine + 4-Methyl-5--2-hydroxyethyl-thiazole | cytosol | 3.5.99.2 | 1423786_._4_._peg_._973 | -
ATP:4-amino-5-hydroxymethyl-2-methylpyrimidine 5-phosphotransferase | ATP + Toxopyrimidine ⇌ ADP + H+ + 4-Amino-5-phosphomethyl-2-methylpyrimidine | cytosol | 2.7.1.49 | 1423786_._4_._peg_._135 or 1423786_._4_._peg_._2019 | -
ATP:4-amino-2-methyl-5-phosphomethylpyrimidine phosphotransferase | ATP + H+ + 4-Amino-5-phosphomethyl-2-methylpyrimidine ⇌ ADP + 4-Amino-2-methyl-5-diphosphomethylpyrimidine | cytosol | 2.7.4.7 | 1423786_._4_._peg_._135 or 1423786_._4_._peg_._2019 | -
2-methyl-4-amino-5-hydroxymethylpyrimidine-diphosphate:4-methyl-5-(2-phosphoethyl)-thiazole 2-methyl-4-aminopyridine-5-methenyltransferase | 4-Methyl-5--2-phosphoethyl-thiazole + 4-Amino-2-methyl-5-diphosphomethylpyrimidine ⇌ PPi + Thiamine phosphate | cytosol | 2.5.1.3 | 1423786_._4_._peg_._2018 or 1423786_._4_._peg_._2687 | -
ATP:4-methyl-5-(2-hydroxyethyl)-thiazole 2-phosphotransferase | ATP + 4-Methyl-5--2-hydroxyethyl-thiazole ⇌ ADP + H+ + 4-Methyl-5--2-phosphoethyl-thiazole | cytosol | 2.7.1.50 | 1423786_._4_._peg_._2020 | -